2702.434 (emmamglass/bacterialvaginosis_interactions): Pantothenate and CoA biosynthesis
Organism: Gardnerella vaginalis
11 reactions and 7 genes.
The model file names no subsystems; reactions are grouped by the subsystem or pathway that their identifiers have in BiGG, VMH, KEGG or MetaCyc, so a group may be only a fragment of its pathway.
The model names genes by KEGG entries, such as gvh:HMPREF9231_0649. These are probably homologs, not this organism's own genes.

1. ATP:pantothenate 4'-phosphotransferase, EC 2.7.1.33, 2.7.1.34
   Pantetheine + ATP ⇌ Phosphopantetheine + ADP + H+  (cytosol)
   Genes: gvh:HMPREF9231_0649

2. Pantetheine-Phosphate Adenylyltransferase, EC 2.7.7.3
   ATP + Phosphopantetheine → PPi + Dephospho-CoA  (cytosol)
   Genes: gvh:HMPREF9231_0402

3. Dephospho-Coa Kinase, EC 2.7.1.24
   Dephospho-CoA + ATP → ADP + CoA + H+  (cytosol)
   Genes: gva:HMPREF0424_0605 or gvh:HMPREF9231_0594

4. ATP:pantothenate 4'-phosphotransferase, EC 2.7.1.33
   N-Pantothenoylcysteine + ATP ⇌ (R)-4'-Phosphopantothenoyl-L-cysteine + ADP + H+  (cytosol)
   Genes: gvh:HMPREF9231_0649

5. CoA:apo-[acyl-carrier-protein] pantetheinephosphotransferase, EC 2.7.8.-, 2.7.8.7
   apo-ACP + CoA ⇌ ACP + Adenosine 3-5-bisphosphate  (cytosol)
   Genes: gvh:HMPREF9231_0309

6. Acetolactate Synthase, EC 2.2.1.6
   2 Pyruvate + H+ → ALCTT + CO2  (cytosol)
   Genes: gvh:HMPREF9231_0674

7. 5,10-Methylenetetrahydrofolate:3-Methyl-2-Oxobutanoate Hydroxymethyltransferase, EC 2.1.2.11
   H2O + 3-Methyl-2-oxobutanoate + 5-10-Methylenetetrahydrofolate ⇌ Tetrahydrofolate + 2-Dehydropantoate  (cytosol)

8. (R)-Pantoate:NADP+ 2-oxidoreductase, EC 1.1.1.169
   NADP + Pantoate ⇌ NADPH + 2-Dehydropantoate + H+  (cytosol)
   Genes: gvh:HMPREF9231_0081

9. (R)-pantetheine amidohydrolase, EC 3.5.1.92
   H2O + Pantetheine ⇌ PAN + Cysteamine  (cytosol)

10. ATP:pantothenate 4'-phosphotransferase, EC 2.7.1.33
   PAN + ATP ⇌ 4-phosphopantothenate + ADP + H+  (cytosol)
   Genes: gvh:HMPREF9231_0649

11. Pantothenate amidohydrolase, EC 3.5.1.22
   H2O + PAN ⇌ beta-Alanine + Pantoate  (cytosol)

Genes: gvh:HMPREF9231_0081, gvh:HMPREF9231_0649, gva:HMPREF0424_0605, gvh:HMPREF9231_0594, gvh:HMPREF9231_0402, gvh:HMPREF9231_0309, gvh:HMPREF9231_0674